Cholesterol biosynthesis 1 (Bloch pathway) in Homo sapiens
Subsystem of blankName (QuantitativeBiology/ai-hackathon-humangem), a genome-scale metabolic model of Homo sapiens. It holds 27 reactions and 19 genes.

1. (R)-Mevalonate:NADP+ oxidoreductase (CoA acylating), EC 1.1.1.34
   2 H+ + HMG-CoA + 2 NADPH -> (R)-mevalonate + CoA + 2 NADP+  (cytosol)
   Genes: HMGCR
   Evidence: PMID 10698924, 11108725, 12454262, 3745272, 3883347

2. ATP:(R)-mevalonate 5-phosphotransferase, EC 2.7.1.36
   (R)-mevalonate + ATP -> (R)-5-phosphomevalonate + ADP + H+  (cytosol)
   Genes: MVK
   Evidence: PMID 1377680, 14730012, 11108725, 11111075, 12121718, 14730012, 17180682, 7904598

3. ATP:(R)-5-phosphomevalonate phosphotransferase, EC 2.7.4.2
   (R)-5-diphosphomevalonate + ADP <-> (R)-5-phosphomevalonate + ATP  (cytosol)
   Genes: PMVK
   Evidence: PMID 16519518, 14729858, 10191291, 11108725, 12121718, 14729858, 17180682, 8663599

4. isopentenyl-diphosphate Delta3-Delta2-isomerase, EC 5.3.3.2
   isopentenyl-pPP -> dimethylallyl-PP  (cytosol)
   Genes: IDI1 or IDI2
   Evidence: PMID 8806705, 11108725, 12121718, 17180682, 8806705

5. farnesyl-diphosphate:farnesyl-diphosphate farnesyltransferase, EC 2.5.1.21
   2 farnesyl-PP -> PPi + presqualene-PP  (cytosol)
   Genes: FDFT1
   Evidence: PMID 10896663, 11108725, 1527001, 17180682, 7864626, 8509416

6. presqualene-diphosphate diphosphate-lyase (reducing, squalene-forming), EC 2.5.1.21
   H+ + NADPH + presqualene-PP -> NADP+ + PPi + squalene  (cytosol)
   Genes: FDFT1
   Evidence: PMID 10896663, 10449533, 1527001, 7864626, 8509416

7. squalene,NADPH-hemoprotein:oxygen oxidoreductase (2,3-epoxidizing), EC 1.14.13.132
   H+ + NADPH + O2 + squalene -> H2O + NADP+ + squalene 2,3-oxide  (cytosol)
   Genes: SQLE
   Evidence: PMID 10666321, 10484604, 10666321, 11108725, 7946524, 8993542

8. (S)-2,3-Epoxysqualene mutase (cyclizing, lanosterol-forming), EC 5.4.99.7
   squalene 2,3-oxide -> lanosterol  (cytosol)
   Genes: LSS
   Evidence: PMID 8593458, 5918048, 10484604, 11108725, 7639730, 7946524, 8993542

9. MAR01477, EC 1.14.13.70
   H+ + lanosterol + NADPH + O2 -> 4,4-dimethyl-14alpha-hydroxymethyl-5alpha-cholesta-8,24-dien-3beta-ol + H2O + NADP+  (cytosol)
   Genes: CYP51A1

10. MAR01478, EC 1.14.13.70
   4,4-dimethyl-14alpha-hydroxymethyl-5alpha-cholesta-8,24-dien-3beta-ol + H+ + NADPH + O2 -> 4,4-dimethyl-14alpha-formyl-5alpha-cholesta-8,24-dien-3beta-ol + 2 H2O + NADP+  (cytosol)
   Genes: CYP51A1

11. lanosterol,[reduced NADPH---hemoprotein reductase]:oxygen oxidoreductase (14-methyl cleaving), EC 1.14.13.70
   4,4-dimethyl-14alpha-formyl-5alpha-cholesta-8,24-dien-3beta-ol + NADPH + O2 -> 4,4-dimethyl-5alpha-cholesta-8,14,24-trien-3beta-ol + formate + H2O + NADP+  (cytosol)
   Genes: CYP51A1
   Evidence: PMID 11111101

12. 4,4-dimethyl-5a-cholesta-8,24-dien-3b-ol:NADP+ D14-oxidoreductase, EC 1.3.1.70
   4,4-dimethyl-5alpha-cholesta-8,14,24-trien-3beta-ol + H+ + NADPH -> 14-demethyllanosterol + NADP+  (cytosol)
   Genes: LBR or TM7SF2
   Evidence: PMID 16784888, 11969204, 7946524

13. 14-demethyllanosterol,ferrocytochrome-b5:oxygen oxidoreductase (hydroxylating), EC 1.14.13.72
   14-demethyllanosterol + H+ + NADPH + O2 -> 4alpha-hydroxymethyl-4beta-methyl-5alpha-cholesta-8,24-dien-3beta-ol + H2O + NADP+  (cytosol)
   Genes: MSMO1 or FAXDC2

14. MAR01493, EC 1.14.13.72
   4alpha-hydroxymethyl-4beta-methyl-5alpha-cholesta-8,24-dien-3beta-ol + H+ + NADPH + O2 -> 4alpha-formyl-4beta-methyl-5alpha-cholesta-8,24-dien-3beta-ol + 2 H2O + NADP+  (cytosol)
   Genes: MSMO1 or FAXDC2

15. MAR01494, EC 1.14.13.72
   4alpha-formyl-4beta-methyl-5alpha-cholesta-8,24-dien-3beta-ol + H+ + NADPH + O2 -> 4alpha-carboxy-4beta-methyl-5alpha-cholesta-8,24-dien-3beta-ol + H2O + NADP+  (cytosol)
   Genes: MSMO1 or FAXDC2

16. MAR01495, EC 1.1.1.170
   4alpha-carboxy-4beta-methyl-5alpha-cholesta-8,24-dien-3beta-ol + NADP+ -> 3-keto-4-methylzymosterol + CO2 + H+ + NADPH  (cytosol)
   Genes: NSDHL
   Evidence: PMID 10369263, 11969204, 12837764, 14506130, 7946524

17. 4alpha-methylzymosterol:NADP+ 3-oxidoreductase, EC 1.1.1.270
   3-keto-4-methylzymosterol + 3 H+ + NADP+ <-> 4alpha-methylzymosterol + NADPH  (cytosol)
   Genes: HSD17B7
   Evidence: PMID 11969204, 10544267, 12732193, 12829805

18. MAR01502, EC 1.14.13.72
   4alpha-methylzymosterol + H+ + NADPH + O2 -> 4alpha-hydroxymethyl-5alpha-cholesta-8,24-dien-3beta-ol + H2O + NADP+  (cytosol)
   Genes: MSMO1 or FAXDC2

19. MAR01503, EC 1.14.13.72
   4alpha-hydroxymethyl-5alpha-cholesta-8,24-dien-3beta-ol + H+ + NADPH + O2 -> 4alpha-formyl-5alpha-cholesta-8,24-dien-3beta-ol + 2 H2O + NADP+  (cytosol)
   Genes: MSMO1 or FAXDC2

20. MAR01504, EC 1.14.13.72
   4alpha-formyl-5alpha-cholesta-8,24-dien-3beta-ol + H+ + NADPH + O2 -> 4alpha-carboxy-5alpha-cholesta-8,24-dien-3beta-ol + H2O + NADP+  (cytosol)
   Genes: MSMO1 or FAXDC2

21. MAR01505, EC 1.1.1.170
   4alpha-carboxy-5alpha-cholesta-8,24-dien-3beta-ol + NADP+ -> 5alpha-cholesta-8,24-dien-3-one + CO2 + H+ + NADPH  (cytosol)
   Genes: NSDHL
   Evidence: PMID 14506130

22. MAR01509, EC 1.1.1.270
   5alpha-cholesta-8,24-dien-3-one + H+ + NADPH -> NADP+ + zymosterol  (cytosol)
   Genes: HSD17B7
   Evidence: PMID 11969204

23. delta8,24-Cholestadien-3beta-ol delta7-delta8-isomerase, EC 5.3.3.5
   zymosterol -> 5alpha-cholesta-7,24-dien-3beta-ol  (cytosol)
   Genes: EBP
   Evidence: PMID 10391218, 10391219, 12133002, 2422166, 7946524

24. MAR01516, EC 1.14.21.6
   5alpha-cholesta-7,24-dien-3beta-ol + H+ + NADPH + O2 -> 7-dehydrodesmosterol + 2 H2O + NADP+  (cytosol)
   Genes: SC5D
   Evidence: PMID 12189593, 12812989, 11969204

25. MAR01519, EC 1.3.1.21
   7-dehydrodesmosterol + H+ + NADPH -> desmosterol + NADP+  (cytosol)
   Genes: DHCR7
   Evidence: PMID 9465114, 15670717, 9465114, 11111101

26. cholesterol:NADP+ Delta24-oxidoreductase, EC 1.3.1.72
   desmosterol + H+ + NADPH -> cholesterol + NADP+  (cytosol)
   Genes: DHCR24
   Evidence: PMID 11519011, 15670717, 7946524, 9465114

27. MAR01496, EC 1.1.1.170
   4alpha-carboxy-4beta-methyl-5alpha-cholesta-8,24-dien-3beta-ol + NAD+ -> 3-keto-4-methylzymosterol + CO2 + H+ + NADH  (cytosol)
   Genes: NSDHL
   Evidence: PMID 14506130, 10369263, 11969204, 12837764, 14506130, 7946524

Genes: HMGCR, MVK, PMVK, IDI1, IDI2, FDFT1, SQLE, LSS, CYP51A1, LBR, TM7SF2, MSMO1, FAXDC2, NSDHL, HSD17B7, EBP, SC5D, DHCR7, DHCR24